Pathway: Biosynthesis of secondary metabolites - Streptomyces tsukubensis (part 1 of 2)
KEGG pathway stsu01110
Organism: Streptomyces tsukubensis (Prokaryotes > Bacteria > Actinomycetota > Streptomyces)
Derived from the reference map by orthology, which does not show that the pathway is active here.
Only part of this genome's gene assignments is listed here.
Class: Pathway map

[C5 isoprenoid biosynthesis, non-mevalonate pathway (module M00096, complete in this genome)]
(1) D-Glyceraldehyde 3-phosphate + Pyruvate <=> 1-Deoxy-D-xylulose 5-phosphate. Pyruvate + D-Glyceraldehyde 3-phosphate <=> 1-Deoxy-D-xylulose 5-phosphate + CO2 (R05636, EC 2.2.1.7). Catalysed by 1-deoxy-D-xylulose-5-phosphate synthase: B7R87_08785, B7R87_27415.
(2) 1-Deoxy-D-xylulose 5-phosphate <=> 2-C-Methyl-D-erythritol 4-phosphate. 2-C-Methyl-D-erythritol 4-phosphate + NADP+ <=> 1-Deoxy-D-xylulose 5-phosphate + NADPH + H+ (R05688, EC 1.1.1.267). Catalysed by 1-deoxy-D-xylulose-5-phosphate reductoisomerase: B7R87_25320.
(3) 2-C-Methyl-D-erythritol 4-phosphate <=> 4-(Cytidine 5'-diphospho)-2-C-methyl-D-erythritol. 2-C-Methyl-D-erythritol 4-phosphate + CTP <=> 4-(Cytidine 5'-diphospho)-2-C-methyl-D-erythritol + Diphosphate (R05633, EC 2.7.7.60). Catalysed by 2-C-methyl-D-erythritol 4-phosphate cytidylyltransferase: B7R87_14170.
(4) 4-(Cytidine 5'-diphospho)-2-C-methyl-D-erythritol <=> 2-Phospho-4-(cytidine 5'-diphospho)-2-C-methyl-D-erythritol. 4-(Cytidine 5'-diphospho)-2-C-methyl-D-erythritol + ATP <=> 2-Phospho-4-(cytidine 5'-diphospho)-2-C-methyl-D-erythritol + ADP (R05634, EC 2.7.1.148). Catalysed by 4-diphosphocytidyl-2-C-methyl-D-erythritol kinase: B7R87_11980.
(5) 2-Phospho-4-(cytidine 5'-diphospho)-2-C-methyl-D-erythritol <=> 2-C-Methyl-D-erythritol 2,4-cyclodiphosphate. 2-Phospho-4-(cytidine 5'-diphospho)-2-C-methyl-D-erythritol <=> 2-C-Methyl-D-erythritol 2,4-cyclodiphosphate + CMP (R05637, EC 4.6.1.12). Catalysed by 2-C-methyl-D-erythritol 2,4-cyclodiphosphate synthase: B7R87_14165.
(6) 2-C-Methyl-D-erythritol 2,4-cyclodiphosphate <=> 1-Hydroxy-2-methyl-2-butenyl 4-diphosphate. 2-C-Methyl-D-erythritol 2,4-cyclodiphosphate + 2 Reduced ferredoxin <=> 1-Hydroxy-2-methyl-2-butenyl 4-diphosphate + H2O + 2 Oxidized ferredoxin (R08689, EC 1.17.7.1). Catalysed by (E)-4-hydroxy-3-methylbut-2-enyl-diphosphate synthase: B7R87_03920, B7R87_08790, B7R87_25330. Alternatively: 1-Hydroxy-2-methyl-2-butenyl 4-diphosphate + H2O + Oxidized flavodoxin <=> 2-C-Methyl-D-erythritol 2,4-cyclodiphosphate + Reduced flavodoxin (R10859, EC 1.17.7.3). Catalysed by (E)-4-hydroxy-3-methylbut-2-enyl-diphosphate synthase: B7R87_03920, B7R87_08790, B7R87_25330.
(7) 1-Hydroxy-2-methyl-2-butenyl 4-diphosphate <=> Isopentenyl diphosphate. 1-Hydroxy-2-methyl-2-butenyl 4-diphosphate + 2 Reduced ferredoxin + 2 H+ <=> Isopentenyl diphosphate + 2 Oxidized ferredoxin + H2O (R05884, EC 1.17.7.4). Catalysed by 4-hydroxy-3-methylbut-2-en-1-yl diphosphate reductase: B7R87_08780, B7R87_22315.
(8) Isopentenyl diphosphate <=> Dimethylallyl diphosphate (R01123, EC 5.3.3.2). Catalysed by isopentenyl-diphosphate Delta-isomerase: B7R87_29385.

[Nogalavinone/aklavinone biosynthesis, deoxynogalonate/deoxyaklanonate => nogalavinone/aklavinone (module M00781, complete in this genome)]
(1) Deoxynogalonate <=> Nogalonate. Deoxynogalonate + Oxygen <=> Nogalonate + H2O (R09327, EC 1.13.12.22). Catalysed by deoxynogalonate / 12-deoxyaklanonic acid monooxygenase: B7R87_22030.
(2) Nogalonate <=> Methyl nogalonate. Nogalonate + S-Adenosyl-L-methionine <=> Methyl nogalonate + S-Adenosyl-L-homocysteine (R06675, EC 2.1.1.-). Catalysed by O-methyltransferase / aklanonic acid methyltransferase: B7R87_22120.
(3) Methyl nogalonate <=> Nogalaviketone (R09328, EC 5.5.1.26). Catalysed by nogalonic acid methyl ester cyclase / aklanonic acid methyl ester cyclase: B7R87_22025.
(4) Nogalaviketone <=> Nogalavinone. Nogalaviketone + NADPH + H+ <=> Nogalavinone + NADP+ (R09329, EC 1.1.1.-). Catalysed by nogalaviketone/aklaviketone reductase: B7R87_22060.
(5) New starting compound: 12-Deoxyaklanonic acid <=> Aklanonate. 12-Deoxyaklanonic acid + Oxygen <=> Aklanonate + H2O (R06679, EC 1.13.12.-). Catalysed by deoxynogalonate / 12-deoxyaklanonic acid monooxygenase: B7R87_22030.
(6) Aklanonate <=> Methyl aklanonate. Aklanonate + S-Adenosyl-L-methionine <=> Methyl aklanonate + S-Adenosyl-L-homocysteine (R06680, EC 2.1.1.288). Catalysed by O-methyltransferase / aklanonic acid methyltransferase: B7R87_22120.
(7) Methyl aklanonate <=> Aklaviketone (R06681, EC 5.5.1.23). Catalysed by nogalonic acid methyl ester cyclase / aklanonic acid methyl ester cyclase: B7R87_22025.
(8) Aklaviketone <=> Aklavinone. Aklaviketone + NADPH + H+ <=> Aklavinone + NADP+ (R06682, EC 1.1.1.362). Catalysed by nogalaviketone/aklaviketone reductase: B7R87_22060.

[Ornithine-ammonia cycle (module M00978, complete in this genome)]
(1) Ammonia <=> L-Glutamine. ATP + L-Glutamate + Ammonia <=> ADP + Orthophosphate + L-Glutamine (R00253, EC 6.3.1.2). Catalysed by glutamine synthetase: B7R87_04800, B7R87_07590, B7R87_07630, B7R87_07810, B7R87_19360.
(2) L-Glutamine <=> Carbamoyl phosphate. 2 ATP + L-Glutamine + HCO3- + H2O <=> 2 ADP + Orthophosphate + L-Glutamate + Carbamoyl phosphate (R00575, EC 6.3.5.5). Catalysed by carbamoyl-phosphate synthase large subunit: carB (B7R87_04150); carbamoyl-phosphate synthase small subunit: B7R87_04155.
(3) Carbamoyl phosphate <=> L-Citrulline. Carbamoyl phosphate + L-Ornithine <=> Orthophosphate + L-Citrulline (R01398, EC 2.1.3.3). Catalysed by ornithine carbamoyltransferase: B7R87_27210.
(4) L-Citrulline <=> N-(L-Arginino)succinate. ATP + L-Citrulline + L-Aspartate <=> AMP + Diphosphate + N-(L-Arginino)succinate (R01954, EC 6.3.4.5). Catalysed by argininosuccinate synthase: B7R87_04615, B7R87_30315.
(5) N-(L-Arginino)succinate <=> L-Arginine. N-(L-Arginino)succinate <=> Fumarate + L-Arginine (R01086, EC 4.3.2.1). Catalysed by argininosuccinate lyase: B7R87_04610.
(6) L-Arginine <=> CO2 + Ammonia. L-Arginine + 2 H2O <=> L-Ornithine + CO2 + 2 Ammonia (R13308, EC 3.5.3.27). Catalysed by arginine dihydrolase: B7R87_00190, B7R87_08095.

[Heme biosynthesis, plants and bacteria, glutamate => heme (module M00121, complete in this genome)]
(1) L-Glutamate <=> L-Glutamyl-tRNA(Glu). tRNA(Glu) + L-Glutamate + ATP <=> L-Glutamyl-tRNA(Glu) + Diphosphate + AMP (R05578, EC 6.1.1.17). Catalysed by glutamyl-tRNA synthetase: B7R87_24800.
(2) L-Glutamyl-tRNA(Glu) <=> (S)-4-Amino-5-oxopentanoate. Reaction R04109.
(3) (S)-4-Amino-5-oxopentanoate <=> 5-Aminolevulinate. 5-Aminolevulinate <=> (S)-4-Amino-5-oxopentanoate (R02272, EC 5.4.3.8). Catalysed by glutamate-1-semialdehyde 2,1-aminomutase: B7R87_19535, B7R87_32155.
(4) 5-Aminolevulinate <=> Porphobilinogen. 2 5-Aminolevulinate <=> Porphobilinogen + 2 H2O (R00036, EC 4.2.1.24). Catalysed by porphobilinogen synthase: B7R87_18905.
(5) Porphobilinogen <=> Hydroxymethylbilane. Reaction R00084.
(6) Hydroxymethylbilane <=> Uroporphyrinogen III. Hydroxymethylbilane <=> Uroporphyrinogen III + H2O (R03165, EC 4.2.1.75). Catalysed by uroporphyrinogen III methyltransferase / synthase: B7R87_19335.
(7) Uroporphyrinogen III <=> Coproporphyrinogen III. Reaction R03197.
(8) Coproporphyrinogen III <=> Protoporphyrinogen IX. Coproporphyrinogen III + 2 S-Adenosyl-L-methionine <=> Protoporphyrinogen IX + 2 CO2 + 2 L-Methionine + 2 5'-Deoxyadenosine (R06895, EC 1.3.98.3). Catalysed by oxygen-independent coproporphyrinogen III oxidase: B7R87_29495.
(9) Protoporphyrinogen IX => Protoporphyrin. Reaction R03222 or R09489 or R12605.
(10) Protoporphyrin <=> Heme. Reaction R00310.

[dTDP-L-Rha biosynthesis, Glc-1P => dTDP-L-Rha (module M00793, complete in this genome)]
(1) D-Glucose 1-phosphate <=> dTDP-glucose. dTTP + D-Glucose 1-phosphate <=> Diphosphate + dTDP-glucose (R02328, EC 2.7.7.24). Catalysed by glucose-1-phosphate thymidylyltransferase: B7R87_21930, B7R87_26345.
(2) dTDP-glucose <=> dTDP-4-oxo-6-deoxy-D-glucose. dTDP-glucose <=> dTDP-4-oxo-6-deoxy-D-glucose + H2O (R06513, EC 4.2.1.46). Catalysed by dTDP-glucose 4,6-dehydratase: B7R87_22115, B7R87_26335.
(3) dTDP-4-oxo-6-deoxy-D-glucose <=> dTDP-4-dehydro-beta-L-rhamnose (R06514, EC 5.1.3.13). Catalysed by dTDP-4-dehydrorhamnose 3,5-epimerase: B7R87_26340, B7R87_32150.
(4) dTDP-4-dehydro-beta-L-rhamnose <=> dTDP-L-rhamnose. dTDP-L-rhamnose + NADP+ <=> dTDP-4-dehydro-beta-L-rhamnose + NADPH + H+ (R02777, EC 1.1.1.133). Catalysed by dTDP-4-dehydrorhamnose reductase: B7R87_26330.

[C10-C20 isoprenoid biosynthesis, bacteria (module M00364, complete in this genome)]
(1) Dimethylallyl diphosphate + Isopentenyl diphosphate <=> Geranyl diphosphate. Dimethylallyl diphosphate + Isopentenyl diphosphate <=> Diphosphate + Geranyl diphosphate (R01658, EC 2.5.1.1). Catalysed by geranylgeranyl diphosphate synthase, type I: B7R87_03925, B7R87_08795, B7R87_12785, B7R87_23060, B7R87_29440, B7R87_30835.
(2) Geranyl diphosphate + Isopentenyl diphosphate <=> trans,trans-Farnesyl diphosphate. Geranyl diphosphate + Isopentenyl diphosphate <=> Diphosphate + trans,trans-Farnesyl diphosphate (R02003, EC 2.5.1.10). Catalysed by geranylgeranyl diphosphate synthase, type I: B7R87_03925, B7R87_08795, B7R87_12785, B7R87_23060, B7R87_29440, B7R87_30835.
(3) trans,trans-Farnesyl diphosphate + Isopentenyl diphosphate <=> Geranylgeranyl diphosphate. trans,trans-Farnesyl diphosphate + Isopentenyl diphosphate <=> Diphosphate + Geranylgeranyl diphosphate (R02061, EC 2.5.1.29). Catalysed by geranylgeranyl diphosphate synthase, type I: B7R87_03925, B7R87_08795, B7R87_12785, B7R87_23060, B7R87_29440, B7R87_30835.

[Shikimate pathway, phosphoenolpyruvate + erythrose-4P => chorismate (module M00022, partly present)]
(1) Phosphoenolpyruvate + D-Erythrose 4-phosphate <=> 2-Dehydro-3-deoxy-D-arabino-heptonate 7-phosphate. Phosphoenolpyruvate + D-Erythrose 4-phosphate + H2O <=> 2-Dehydro-3-deoxy-D-arabino-heptonate 7-phosphate + Orthophosphate (R01826, EC 2.5.1.54). Catalysed by 3-deoxy-7-phosphoheptulonate synthase: B7R87_07170.
(2) 2-Dehydro-3-deoxy-D-arabino-heptonate 7-phosphate <=> 3-Dehydroquinate. 2-Dehydro-3-deoxy-D-arabino-heptonate 7-phosphate <=> 3-Dehydroquinate + Orthophosphate (R03083, EC 4.2.3.4). Catalysed by 3-dehydroquinate synthase: B7R87_04210.
(3) 3-Dehydroquinate <=> 3-Dehydroshikimate. 3-Dehydroquinate <=> 3-Dehydroshikimate + H2O (R03084, EC 4.2.1.10). Catalysed by 3-dehydroquinate dehydratase II: B7R87_04205.
(4) 3-Dehydroshikimate <=> Shikimate. Reaction R02413.
(5) Shikimate <=> Shikimate 3-phosphate. ATP + Shikimate <=> ADP + Shikimate 3-phosphate (R02412, EC 2.7.1.71). Catalysed by shikimate kinase: B7R87_04215.
(6) Shikimate 3-phosphate <=> 5-O-(1-Carboxyvinyl)-3-phosphoshikimate. Phosphoenolpyruvate + Shikimate 3-phosphate <=> Orthophosphate + 5-O-(1-Carboxyvinyl)-3-phosphoshikimate (R03460, EC 2.5.1.19). Catalysed by 3-phosphoshikimate 1-carboxyvinyltransferase: B7R87_22925.
(7) 5-O-(1-Carboxyvinyl)-3-phosphoshikimate <=> Chorismate. 5-O-(1-Carboxyvinyl)-3-phosphoshikimate <=> Chorismate + Orthophosphate (R01714, EC 4.2.3.5). Catalysed by chorismate synthase: B7R87_04220.

[Tryptophan biosynthesis, chorismate => tryptophan (module M00023, partly present)]
(1) Chorismate <=> Anthranilate. Chorismate + Ammonia <=> Anthranilate + Pyruvate + H2O (R00985, EC 4.1.3.27). Catalysed by anthranilate synthase component I: B7R87_06820. Alternatively: Chorismate + L-Glutamine <=> Anthranilate + Pyruvate + L-Glutamate (R00986, EC 4.1.3.27). Catalysed by anthranilate synthase component I: B7R87_06820.
(2) Anthranilate <=> N-(5-Phospho-D-ribosyl)anthranilate. N-(5-Phospho-D-ribosyl)anthranilate + Diphosphate <=> Anthranilate + 5-Phospho-alpha-D-ribose 1-diphosphate (R01073, EC 2.4.2.18). Catalysed by anthranilate phosphoribosyltransferase: B7R87_00395, B7R87_07335.
(3) N-(5-Phospho-D-ribosyl)anthranilate <=> 1-(2-Carboxyphenylamino)-1-deoxy-D-ribulose 5-phosphate (R03509, EC 5.3.1.24). Catalysed by phosphoribosylanthranilate isomerase: B7R87_00415; phosphoribosyl isomerase A: B7R87_06840.
(4) 1-(2-Carboxyphenylamino)-1-deoxy-D-ribulose 5-phosphate <=> Indoleglycerol phosphate. 1-(2-Carboxyphenylamino)-1-deoxy-D-ribulose 5-phosphate <=> Indoleglycerol phosphate + CO2 + H2O (R03508, EC 4.1.1.48). Catalysed by indole-3-glycerol phosphate synthase: B7R87_00420, B7R87_06800.
(5) Indoleglycerol phosphate <=> L-Tryptophan. L-Serine + Indoleglycerol phosphate <=> L-Tryptophan + D-Glyceraldehyde 3-phosphate + H2O (R02722, EC 4.2.1.20). Catalysed by tryptophan synthase alpha chain: B7R87_00400, B7R87_06785; tryptophan synthase beta chain: B7R87_06790.

[Glyoxylate cycle (module M00012, partly present)]
(1) Acetyl-CoA + Oxaloacetate <=> Citrate. Citrate + CoA <=> Acetyl-CoA + H2O + Oxaloacetate (R00351, EC 2.3.3.1, 2.3.3.5). Catalysed by citrate synthase: B7R87_09885, B7R87_13275; 2-methylcitrate synthase: B7R87_30500.
(2) Citrate <=> cis-Aconitate. Citrate <=> cis-Aconitate + H2O (R01325, EC 4.2.1.3). Catalysed by aconitate hydratase A / 2-methylisocitrate dehydratase: B7R87_27370.
(3) cis-Aconitate <=> Isocitrate. Isocitrate <=> cis-Aconitate + H2O (R01900, EC 4.2.1.3). Catalysed by aconitate hydratase A / 2-methylisocitrate dehydratase: B7R87_27370.
(4) Isocitrate <=> Glyoxylate. Reaction R00479.
(5) Acetyl-CoA + Glyoxylate => (S)-Malate. Reaction R00472 or R00473 then R10612.
(6) (S)-Malate <=> Oxaloacetate. (S)-Malate + NAD+ <=> Oxaloacetate + NADH + H+ (R00342, EC 1.1.1.37). Catalysed by malate dehydrogenase: B7R87_20945.

[Phenylalanine biosynthesis, chorismate => phenylpyruvate => phenylalanine (module M00024, partly present)]
(1) Chorismate <=> Prephenate (R01715, EC 5.4.99.5). Catalysed by chorismate mutase: B7R87_06625; chorismate mutase: B7R87_13730, B7R87_20790; chorismate mutase: B7R87_05500.
(2) Prephenate <=> Phenylpyruvate. Prephenate <=> Phenylpyruvate + H2O + CO2 (R01373, EC 4.2.1.51). Catalysed by prephenate dehydratase: B7R87_15750.
(3) Phenylpyruvate <=> L-Phenylalanine. L-Phenylalanine + 2-Oxoglutarate <=> Phenylpyruvate + L-Glutamate (R00694, EC 2.6.1.1, 2.6.1.9). Catalysed by aspartate aminotransferase: B7R87_00305, B7R87_20135; histidinol-phosphate aminotransferase: B7R87_05985, B7R87_06855, B7R87_15840.

[Trehalose biosynthesis, D-glucose-1P => trehalose (module M00565, partly present)]
(1) D-Glucose 1-phosphate <=> ADP-glucose. Reaction R00948.
(2) ADP-glucose <=> Amylose. Reaction R02421.
(3) Amylose <=> Starch. Reaction R02110.
(4) Starch <=> Maltodextrin. Starch + n H2O <=> (n+1) Maltodextrin (R11261, EC 3.2.1.68). Catalysed by isoamylase: B7R87_27600.
(5) Maltodextrin <=> 1-alpha-D-[(1->4)-alpha-D-Glucosyl](n-1)-alpha-D-glucopyranoside (R01824, EC 5.4.99.15). Catalysed by (1->4)-alpha-D-glucan 1-alpha-D-glucosylmutase: B7R87_27595.
(6) 1-alpha-D-[(1->4)-alpha-D-Glucosyl](n-1)-alpha-D-glucopyranoside <=> alpha,alpha-Trehalose. 1-alpha-D-[(1->4)-alpha-D-Glucosyl](n-1)-alpha-D-glucopyranoside + H2O <=> alpha,alpha-Trehalose + Maltodextrin (R11256, EC 3.2.1.141). Catalysed by maltooligosyltrehalose trehalohydrolase: B7R87_27580.

[Zeaxanthin biosynthesis, lycopene => beta-carotene => zeaxanthin (module M01045, partly present)]
(1) Lycopene <=> gamma-Carotene (R05341, EC 5.5.1.19). Catalysed by lycopene beta-cyclase: B7R87_30805.
(2) gamma-Carotene <=> beta-Carotene (R03824, EC 5.5.1.19). Catalysed by lycopene beta-cyclase: B7R87_30805.
(3) beta-Carotene <=> beta-Cryptoxanthin. Reaction R07558.
(4) beta-Cryptoxanthin <=> Zeaxanthin. Reaction R07559.

[Further reactions]
- Nonaketamide monocyclic intermediate <=> Nonaketamide tricyclic intermediate (R09188). Catalysed by cyclase: B7R87_21950.
- 7,9,12-Decaketide intermediate 3 <=> Deoxynogalonate (R09325). Catalysed by cyclase: B7R87_21950.
- 7,12-Decaketide intermediate 1 <=> Decaketide tricyclic intermediate (R09350). Catalysed by cyclase: B7R87_21950.
- Acetyl-CoA <=> Acetoacetyl-CoA. 2 Acetyl-CoA <=> CoA + Acetoacetyl-CoA (R00238, EC 2.3.1.9). Catalysed by acetyl-CoA C-acetyltransferase: B7R87_06685, B7R87_08355, B7R87_11640, B7R87_23700, B7R87_29285, B7R87_32670.
- trans-Anhydromevalonate 5-phosphate <=> Isopentenyl phosphate. trans-Anhydromevalonate 5-phosphate <=> Isopentenyl phosphate + CO2 (R12895, EC 4.1.1.126). Catalysed by flavin prenyltransferase: B7R87_11240, B7R87_19625.
- 3-Methyl-2-oxobutanoic acid <=> L-Valine. L-Valine + 2-Oxoglutarate <=> 3-Methyl-2-oxobutanoic acid + L-Glutamate (R01214, EC 2.6.1.42). Catalysed by branched-chain amino acid aminotransferase: B7R87_04460, B7R87_24675.
- (S)-3-Methyl-2-oxopentanoic acid <=> L-Isoleucine. L-Isoleucine + 2-Oxoglutarate <=> (S)-3-Methyl-2-oxopentanoic acid + L-Glutamate (R02199, EC 2.6.1.42). Catalysed by branched-chain amino acid aminotransferase: B7R87_04460, B7R87_24675.
- 1-(5-Phospho-D-ribosyl)-ATP <=> Phosphoribosyl-AMP. 1-(5-Phospho-D-ribosyl)-ATP + H2O <=> Phosphoribosyl-AMP + Diphosphate (R04035, EC 3.6.1.31). Catalysed by phosphoribosyl-ATP pyrophosphohydrolase: B7R87_03985.
- 5-(5-Phospho-D-ribosylaminoformimino)-1-(5-phosphoribosyl)-imidazole-4-carboxamide <=> N-(5'-Phospho-D-1'-ribulosylformimino)-5-amino-1-(5''-phospho-D-ribosyl)-4-imidazolecarboxamide (R04640, EC 5.3.1.16). Catalysed by phosphoribosyl isomerase A: B7R87_06840.
- 3-(Imidazol-4-yl)-2-oxopropyl phosphate <=> L-Histidinol phosphate. L-Histidinol phosphate + 2-Oxoglutarate <=> 3-(Imidazol-4-yl)-2-oxopropyl phosphate + L-Glutamate (R03243, EC 2.6.1.9). Catalysed by histidinol-phosphate aminotransferase: B7R87_05985, B7R87_06855, B7R87_15840.
- L-Histidinol phosphate <=> L-Histidinol. L-Histidinol phosphate + H2O <=> L-Histidinol + Orthophosphate (R03013, EC 3.1.3.15). Catalysed by histidinol-phosphatase: B7R87_29865.
- Hydrogen peroxide <=> Oxygen. 2 Hydrogen peroxide <=> Oxygen + 2 H2O (R00009, EC 1.11.1.6). Catalysed by catalase: B7R87_22245, B7R87_22895.
- Glyoxylate + L-Glutamate <=> 2-Oxoglutarate + Glycine. Glycine + 2-Oxoglutarate <=> Glyoxylate + L-Glutamate (R00372, EC 2.6.1.44, 2.6.1.-). Catalysed by alanine-glyoxylate transaminase / serine-glyoxylate transaminase / serine-pyruvate transaminase: B7R87_32640; 2-aminoadipate transaminase: B7R87_01915.
- L-Serine + Glyoxylate <=> Hydroxypyruvate + Glycine (R00588, EC 2.6.1.45). Catalysed by alanine-glyoxylate transaminase / serine-glyoxylate transaminase / serine-pyruvate transaminase: B7R87_32640.
- Glycine <=> Ammonia. Glycine + Tetrahydrofolate + NAD+ <=> 5,10-Methylenetetrahydrofolate + Ammonia + CO2 + NADH + H+ (R01221, EC 1.4.1.27). Catalysed by dihydrolipoyl dehydrogenase: B7R87_07505; glycine cleavage system T protein (aminomethyltransferase): B7R87_24390.
- 5-Amino-6-(5'-phospho-D-ribitylamino)uracil <=> 5-Amino-6-(1-D-ribitylamino)uracil. 5-Amino-6-(5'-phospho-D-ribitylamino)uracil + H2O <=> 5-Amino-6-(1-D-ribitylamino)uracil + Orthophosphate (R07280, EC 3.1.3.104). Catalysed by FMN hydrolase / 5-amino-6-(5-phospho-D-ribitylamino)uracil phosphatase: B7R87_14980.
- Riboflavin <=> FMN. ATP + Riboflavin <=> ADP + FMN (R00549, EC 2.7.1.26). Catalysed by riboflavin kinase / FMN adenylyltransferase: B7R87_25405.
- FMN <=> FAD. ATP + FMN <=> Diphosphate + FAD (R00161, EC 2.7.7.2). Catalysed by riboflavin kinase / FMN adenylyltransferase: B7R87_25405.
- Demethylmenaquinol <=> Menaquinol. Demethylmenaquinol + S-Adenosyl-L-methionine <=> Menaquinol + S-Adenosyl-L-homocysteine (R09736, EC 2.1.1.163). Catalysed by demethylmenaquinone methyltransferase / 2-methoxy-6-polyprenyl-1,4-benzoquinol methylase: B7R87_19705.
- 4-Hydroxybenzoate + all-trans-Polyprenyl diphosphate <=> 4-Hydroxy-3-polyprenylbenzoate. all-trans-Polyprenyl diphosphate + 4-Hydroxybenzoate <=> 4-Hydroxy-3-polyprenylbenzoate + Diphosphate (R05000, EC 2.5.1.39). Catalysed by 4-hydroxybenzoate polyprenyltransferase: ubiA (B7R87_19615).
- 4-Hydroxy-3-polyprenylbenzoate <=> 2-Polyprenylphenol. 2-Polyprenylphenol + CO2 <=> 4-Hydroxy-3-polyprenylbenzoate (R04985, EC 4.1.1.98). Catalysed by flavin prenyltransferase: B7R87_11240, B7R87_19625.
- 2-Methoxy-6-all-trans-polyprenyl-1,4-benzoquinol <=> 5-Methoxy-2-methyl-3-(all-trans-polyprenyl)benzene-1,4-diol. S-Adenosyl-L-methionine + 2-Methoxy-6-all-trans-polyprenyl-1,4-benzoquinol <=> S-Adenosyl-L-homocysteine + 5-Methoxy-2-methyl-3-(all-trans-polyprenyl)benzene-1,4-diol (R09737, EC 2.1.1.201). Catalysed by demethylmenaquinone methyltransferase / 2-methoxy-6-polyprenyl-1,4-benzoquinol methylase: B7R87_19705.
- D-Fructose 6-phosphate <=> D-Mannose 6-phosphate. D-Mannose 6-phosphate <=> D-Fructose 6-phosphate (R00772, EC 5.3.1.8). Catalysed by mannose-6-phosphate isomerase: B7R87_11040.
- D-Mannose 6-phosphate <=> D-Mannose 1-phosphate (R01818, EC 5.4.2.8). Catalysed by phosphomannomutase: B7R87_11055, B7R87_21345.
- Uroporphyrinogen III <=> Precorrin 2. 2 S-Adenosyl-L-methionine + Uroporphyrinogen III <=> 2 S-Adenosyl-L-homocysteine + Precorrin 2 (R03194, EC 2.1.1.107). Catalysed by uroporphyrinogen III methyltransferase / synthase: B7R87_19335.
- Anthranilate <=> Anthraniloyl-CoA. ATP + Anthranilate + CoA <=> AMP + Diphosphate + Anthraniloyl-CoA (R00982, EC 6.2.1.32). Catalysed by 2-aminobenzoate-CoA ligase: B7R87_27230.
- Anthraniloyl-CoA <=> 2-Methylquinolin-4-ol. Anthraniloyl-CoA + 2 Malonyl-CoA <=> 2-Methylquinolin-4-ol + 3 CO2 + 3 CoA (R12049, EC 2.3.1.-). Catalysed by acyl carrier protein: B7R87_11295.
- Indoleglycerol phosphate <=> Indole. Indoleglycerol phosphate <=> Indole + D-Glyceraldehyde 3-phosphate (R02340, EC 4.2.1.20). Catalysed by tryptophan synthase alpha chain: B7R87_00400, B7R87_06785; tryptophan synthase beta chain: B7R87_06790.
- L-Aspartate 4-semialdehyde <=> (2S,4S)-4-Hydroxy-2,3,4,5-tetrahydrodipicolinate. L-Aspartate 4-semialdehyde + Pyruvate <=> (2S,4S)-4-Hydroxy-2,3,4,5-tetrahydrodipicolinate + H2O (R10147, EC 4.3.3.7). Catalysed by 4-hydroxy-tetrahydrodipicolinate synthase: B7R87_30925.
- meso-2,6-Diaminoheptanedioate <=> L-Lysine. meso-2,6-Diaminoheptanedioate <=> L-Lysine + CO2 (R00451, EC 4.1.1.20). Catalysed by diaminopimelate decarboxylase: B7R87_23480, B7R87_28130.
- L-4-Hydroxyphenylglycine + L-Arginine + L-Serine <=> Nocardicin G. 5 ATP + 3 L-4-Hydroxyphenylglycine + L-Arginine + L-Serine + H2O <=> 5 AMP + 5 Diphosphate + Nocardicin G + L-4-Hydroxyphenylglycyl-L-arginine (R10880). Catalysed by MbtH protein: B7R87_00165, B7R87_00950.
- L-Tryptophan <=> Tryptamine. L-Tryptophan <=> Tryptamine + CO2 (R00685, EC 4.1.1.105, 4.1.1.28). Catalysed by aromatic-L-amino-acid/L-tryptophan decarboxylase: B7R87_28550.
- L-Aspartate <=> beta-Alanine. L-Aspartate <=> beta-Alanine + CO2 (R00489, EC 4.1.1.11). Catalysed by aspartate 1-decarboxylase: B7R87_31070.
- dTDP-4-oxo-6-deoxy-D-glucose <=> dTDP-3,4-dioxo-2,6-dideoxy-D-glucose. dTDP-4-oxo-6-deoxy-D-glucose <=> dTDP-3,4-dioxo-2,6-dideoxy-D-glucose + H2O (R05518, EC 4.2.1.159). Catalysed by dTDP-4-dehydro-6-deoxy-alpha-D-glucopyranose 2,3-dehydratase: B7R87_22130.
- 7-Chloro-L-tryptophan <=> Monodechloroaminopyrrolnitrin. 7-Chloro-L-tryptophan + Oxygen <=> Monodechloroaminopyrrolnitrin + CO2 + 2 H2O (R11105). Catalysed by monodechloroaminopyrrolnitrin synthase: B7R87_23895.
- dTDP-3-amino-3,4,6-trideoxy-D-glucose <=> dTDP-D-desosamine. dTDP-3-amino-3,4,6-trideoxy-D-glucose + 2 S-Adenosyl-L-methionine <=> dTDP-D-desosamine + 2 S-Adenosyl-L-homocysteine (R06427, EC 2.1.1.234). Catalysed by dTDP-3-amino-3,4,6-trideoxy-alpha-D-glucopyranose N,N-dimethyltransferase: B7R87_21945.
- delta-Carotene <=> alpha-Carotene (R06962, EC 5.5.1.19). Catalysed by lycopene beta-cyclase: B7R87_30805.
- Fe-coproporphyrin III <=> Heme. Fe-coproporphyrin III + 2 S-Adenosyl-L-methionine <=> Heme + 2 CO2 + 2 5'-Deoxyadenosine + 2 L-Methionine (R12002, EC 1.3.98.6). Catalysed by AdoMet-dependent heme synthase: B7R87_14100.
- L-Arogenate <=> L-Phenylalanine. L-Arogenate <=> L-Phenylalanine + H2O + CO2 (R00691, EC 4.2.1.51). Catalysed by prephenate dehydratase: B7R87_15750.
- N-Hydroxycadaverine => N1-Hydroxy-N1-succinylcadaverine. N-Hydroxycadaverine + Succinyl-CoA <=> N1-Hydroxy-N1-succinylcadaverine + CoA (R13599, EC 2.3.1.-). Catalysed by hydroxycadaverine acyltransferase: B7R87_10045.
- gamma-L-Glutamyl-L-cysteine + Hercynine => gamma-L-Glutamyl-S-(hercyn-2-yl)-L-cysteine S-oxide. Hercynine + gamma-L-Glutamyl-L-cysteine + Oxygen <=> gamma-L-Glutamyl-S-(hercyn-2-yl)-L-cysteine S-oxide + H2O (R11013, EC 1.14.99.50). Catalysed by gamma-glutamyl hercynylcysteine S-oxide synthase: B7R87_31265.
- trans,trans-Farnesyl diphosphate <=> di-trans,poly-cis-Undecaprenyl diphosphate. trans,trans-Farnesyl diphosphate + 8 Isopentenyl diphosphate <=> di-trans,poly-cis-Undecaprenyl diphosphate + 8 Diphosphate (R06447, EC 2.5.1.31). Catalysed by undecaprenyl diphosphate synthase: B7R87_08960.
- trans,trans-Farnesyl diphosphate <=> (1E,4S,5E,7R)-Germacra-1(10),5-dien-11-ol. trans,trans-Farnesyl diphosphate + H2O <=> (1E,4S,5E,7R)-Germacra-1(10),5-dien-11-ol + Diphosphate (R07647, EC 4.2.3.22). Catalysed by germacradienol/geosmin synthase: B7R87_32680.
- (1E,4S,5E,7R)-Germacra-1(10),5-dien-11-ol <=> Geosmin. (1E,4S,5E,7R)-Germacra-1(10),5-dien-11-ol + H2O <=> Geosmin + Acetone (R09487, EC 4.1.99.16). Catalysed by germacradienol/geosmin synthase: B7R87_32680.
- 7,9,12-Decaketide intermediate 6 <=> 12-Deoxyaklanonic acid (R09326). Catalysed by cyclase: B7R87_21950.
- Acetaldehyde <=> Acetate. Acetaldehyde + NAD+ + H2O <=> Acetate + NADH + H+ (R00710, EC 1.2.1.3). Catalysed by aldehyde dehydrogenase (NAD+): B7R87_02910, B7R87_08295, B7R87_18790, B7R87_21305, B7R87_30590.
- Malonyl-CoA <=> Dodecanoyl-[acyl-carrier protein]. Malonyl-CoA + Acetyl-CoA <=> Dodecanoyl-[acyl-carrier protein] (R11671). Catalysed by 3-oxoacyl-[acyl-carrier protein] reductase: B7R87_26175.
